Serinicoccus-marinus (paromita98/RECONSTRUCTION-OF-GENOME-SCALE-METABOLIC-MODEL): L-valine degradation I
Organism: Serinicoccus marinus
21 reactions and 10 genes.

1. L-Leucine:2-oxoglutarate aminotransferase, EC 2.6.1.42
   2-Oxoglutarate + L-Leucine <=> L-Glutamate + 4MOP  (cytosol)
   Genes: NZ_CP043808_1_712920_713936
   KEGG R01090; MetaNetX MNXR96229

2. L-Valine:2-oxoglutarate aminotransferase, EC 2.6.1.42
   2-Oxoglutarate + L-Valine <=> L-Glutamate + 3-Methyl-2-oxobutanoate  (cytosol)
   Genes: NZ_CP043808_1_712920_713936
   KEGG R01214; MetaNetX MNXR96230

3. L-Isoleucine:2-oxoglutarate aminotransferase, EC 2.6.1.42
   2-Oxoglutarate + L-Isoleucine <=> L-Glutamate + 3MOP  (cytosol)
   Genes: NZ_CP043808_1_712920_713936
   KEGG R02199; MetaNetX MNXR96228

4. L-3-Amino-isobutanoate:2-oxoglutarate aminotransferase, EC 2.6.1.22
   2-Oxoglutarate + L-3-Amino-isobutyrate <=> L-Glutamate + 3-Oxo-2-methylpropanoate  (cytosol)
   Genes: NZ_CP043808_1_1075387_1076643

5. 2-Methyl-3-oxopropanoate:NAD+ oxidoreductase (CoA-propanoylating), EC 1.2.1.27
   NAD + CoA + 3-Oxo-2-methylpropanoate => CO2 + NADH + Propionyl-CoA  (cytosol)
   Genes: NZ_CP043808_1_1169361_1170830 or NZ_CP043808_1_118565_117198 or NZ_CP043808_1_1243224_1244651
   KEGG R00922; MetaNetX MNXR101662

6. 3-Hydroxy-2-methylpropanoate:NAD+ oxidoreductase, EC 1.1.1.31
   NAD + 3-Hydroxyisobutyrate <=> H+ + NADH + 3-Oxo-2-methylpropanoate  (cytosol)
   KEGG R02047; MetaNetX MNXR100634

7. 3-Oxopropanoate:NAD+ oxidoreductase (decarboxylating, CoA-acetylating), EC 1.2.1.27
   H2O + NAD + CoA + 3-Oxo-2-methylpropanoate => H+ + NADH + H2CO3 + Propionyl-CoA  (cytosol)
   Genes: NZ_CP043808_1_1169361_1170830 or NZ_CP043808_1_118565_117198 or NZ_CP043808_1_1243224_1244651

8. (S)-3-methyl-2-oxopentanoate:NAD+ 2-oxidoreductase (CoA-methylbutanoylating), EC 1.2.1.25
   NAD + CoA + 3MOP => CO2 + NADH + 2-Methylbutyryl-CoA  (cytosol)
   Genes: NZ_CP043808_1_2931275_2930286 or NZ_CP043808_1_3045970_3046938
   MetaNetX MNXR102174

9. 3-methyl-2-oxobutanoate:NAD+ oxidoreductase (CoA-mehtylpropanoylating), EC 1.2.1.25
   NAD + CoA + 3-Methyl-2-oxobutanoate => CO2 + NADH + Isobutyryl-CoA  (cytosol)
   Genes: NZ_CP043808_1_2931275_2930286 or NZ_CP043808_1_3045970_3046938
   KEGG R01210; MetaNetX MNXR102173

10. 4-methyl-2-oxopentanoate:NAD+ oxidoreductase (CoA-mehtylpropanoylating), EC 1.2.1.25
   NAD + CoA + 4MOP => CO2 + NADH + Isovaleryl-CoA  (cytosol)
   Genes: NZ_CP043808_1_2931275_2930286 or NZ_CP043808_1_3045970_3046938
   KEGG R01651; MetaNetX MNXR102172

11. (S)-3-Hydroxybutanoyl-CoA hydro-lyase, EC 4.2.1.150
   (S)-3-Hydroxybutyryl-CoA <=> H2O + Crotonyl-CoA  (cytosol)
   KEGG R03026; MetaNetX MNXR97883

12. (3R)-3-Hydroxybutanoyl-CoA hydro-lyase, EC 4.2.1.150
   (R)-3-Hydroxybutanoyl-CoA <=> H2O + Crotonyl-CoA  (cytosol)
   KEGG R03027; MetaNetX MNXR107898

13. rxn03874, EC 4.2.1.150
   H2O + H+ + Crotonyl-CoA <=> 3-Hydroxybutanoyl-CoA  (cytosol)
   KEGG R05595; MetaNetX MNXR109706

14. rxn02260, EC 3.1.2.4
   H2O + 3-Hydroxypropanoyl-CoA => 2 H+ + CoA + Hydracrylic acid  (cytosol)
   Genes: NZ_CP043808_1_187902_186829
   KEGG R03157; MetaNetX MNXR107991

15. rxn02261, EC 3.1.2.4
   H2O + 3-Hydroxypropanoyl-CoA => 2 H+ + CoA + Hydracrylic acid  (cytosol)
   Genes: NZ_CP043808_1_187902_186829
   KEGG R03158; MetaNetX MNXR94900

16. 2-methyl-branched-chain-acyl-CoA:NAD+ 2-oxidoreductase, EC 1.3.8.5, 1.3.1.52
   H+ + NADH + Tiglyl-CoA => NAD + 2-Methylbutyryl-CoA  (cytosol)

17. 3-Hydroxy-2-methylpropanoyl-CoA hydrolase, EC 3.1.2.4
   H2O + 3-Hydroxyisobutyryl-CoA => 2 H+ + CoA + 3-Hydroxyisobutyrate  (cytosol)
   Genes: NZ_CP043808_1_187902_186829
   KEGG R03352; MetaNetX MNXR108112

18. (S)-3-Hydroxyisobutyryl-CoA hydrolase, EC 3.1.2.4
   H2O + (S)-3-Hydroxyisobutyryl-CoA => H+ + CoA + 3-Hydroxyisobutyrate  (cytosol)
   Genes: NZ_CP043808_1_187902_186829

19. 3-Hydroxy-2-methylpropanoyl-CoA hydrolase, EC 3.1.2.4
   H2O + 3-Hydroxyisobutyryl-CoA => 2 H+ + CoA + (2R)-3-hydroxy-2-methylpropanoate  (cytosol)
   Genes: NZ_CP043808_1_187902_186829

20. 3-Hydroxy-2-methylpropanoate:NAD+ oxidoreductase, EC 1.1.1.35
   NAD + (2R)-3-hydroxy-2-methylpropanoate <=> H+ + NADH + (2S)-2-methyl-3-oxopropanoate  (cytosol)
   Genes: NZ_CP043808_1_235633_234791 or NZ_CP043808_1_659720_661366

21. (S)-Methylmalonate semialdehyde:NAD+ oxidoreductase (CoA-propanoylating), EC 1.2.1.27
   NAD + CoA + (2S)-2-methyl-3-oxopropanoate => CO2 + NADH + Propionyl-CoA  (cytosol)
   Genes: NZ_CP043808_1_1169361_1170830 or NZ_CP043808_1_118565_117198 or NZ_CP043808_1_1243224_1244651